De Novo Triacylglycerol Biosynthesis TG(18:3(6Z,9Z,12Z)/18:4(6Z,9Z,12Z,15Z)/22:4(7Z,10Z,13Z,16Z)) (SMP0024669, PW025544)

Organism: Homo sapiens
Category: Metabolic

Description:
A triglyceride (TG, triacylglycerol, TAG, or triacylglyceride) is an ester derived from glycerol and three fatty acids. Triglycerides are the main constituents of body fat in humans and other animals, as well as vegetable fat. They are also present in the blood to enable the bidirectional transference of adipose fat and blood glucose from the liver, and are a major component of human skin oils. (Wikipedia) De novo biosynthesis of triglycerides is also known as the phosphatidic acid pathway, and it is mainly associated with the liver and adipose tissue. All membrane-localized enzymes are coloured dark green in the image. First, dihydroxyacetone phosphate (or glycerone phosphate) from glycolysis is used by the cytosolic enzyme glycerol-3-phosphate dehydrogenase [NAD(+)] to synthesize sn-glycerol 3-phosphate. Second, the mitochondrial outer membrane enzyme glycerol-3-phosphate acyltransferase esterifies an acyl-group to the sn-1 position of sn-glycerol 3-phosphate to form 1-acyl-sn-glycerol 3-phosphate (lysophosphatidic acid or LPA). The next three steps are localized to the endoplasmic reticulum membrane. The enzyme 1-acyl-sn-glycerol-3-phosphate acyltransferase converts LPA into phosphatidic acid (1,2-diacyl-sn-glycerol 3-phosphate) by esterifying an acyl-group to the sn-2 position of the glycerol backbone. Next, magnesium-dependent phosphatidate phosphatase catalyzes the conversion of phosphatidic acid into diacylglycerol. Last, the enzyme diacylglycerol O-acyltransferase synthesizes triacylglycerol from diacylglycerol and a fatty acyl-CoA.

Proteins:
Glycerol-3-phosphate acyltransferase 1, mitochondrial (GPAM, Q9HCL2); Glycerol-3-phosphate dehydrogenase [NAD(+)], cytoplasmic (GPD1, P21695); 1-acyl-sn-glycerol-3-phosphate acyltransferase alpha (AGPAT1, Q99943); Diacylglycerol O-acyltransferase 1 (DGAT1, O75907); Phosphatidate phosphatase LPIN1 (LPIN1, Q14693)

Metabolites:
Adrenoyl-CoA; Coenzyme A; DG(18:3(6Z,9Z,12Z)/18:4(6Z,9Z,12Z,15Z)/0:0); Dihydroxyacetone phosphate; Glycerol 3-phosphate; Hydrogen Ion; LPA(18:3(6Z,9Z,12Z)/0:0); NAD; NADH; PA(18:3(6Z,9Z,12Z)/18:4(6Z,9Z,12Z,15Z)); Phosphate; Stearidonoyl-CoA; TG(18:3(6Z,9Z,12Z)/18:4(6Z,9Z,12Z,15Z)/22:4(7Z,10Z,13Z,16Z)); Water; gamma-Linolenoyl-CoA

Reactions and transport:
1. NADH + Dihydroxyacetone phosphate + Hydrogen Ion => NAD + Glycerol 3-phosphate; catalyst: Glycerol-3-phosphate dehydrogenase [NAD(+)], cytoplasmic (GPD1)
2. gamma-Linolenoyl-CoA + Glycerol 3-phosphate => Coenzyme A + LPA(18:3(6Z,9Z,12Z)/0:0); catalyst: Glycerol-3-phosphate acyltransferase 1, mitochondrial (GPAM)
3. LPA(18:3(6Z,9Z,12Z)/0:0) + Stearidonoyl-CoA => Coenzyme A + PA(18:3(6Z,9Z,12Z)/18:4(6Z,9Z,12Z,15Z)); catalyst: 1-acyl-sn-glycerol-3-phosphate acyltransferase alpha (AGPAT1)
4. Water + PA(18:3(6Z,9Z,12Z)/18:4(6Z,9Z,12Z,15Z)) => DG(18:3(6Z,9Z,12Z)/18:4(6Z,9Z,12Z,15Z)/0:0) + Phosphate; catalyst: Phosphatidate phosphatase LPIN1 (LPIN1)
5. DG(18:3(6Z,9Z,12Z)/18:4(6Z,9Z,12Z,15Z)/0:0) + Adrenoyl-CoA => Coenzyme A + TG(18:3(6Z,9Z,12Z)/18:4(6Z,9Z,12Z,15Z)/22:4(7Z,10Z,13Z,16Z)); catalyst: Diacylglycerol O-acyltransferase 1 (DGAT1)

Linked pathways:
Glycolysis via Dihydroxyacetone phosphate

References:
PMID 18238778, PMID 21873652, PMID 16214399, PMID 8944226, PMID 24549054, PMID 7772607, PMID 14702039, PMID 17974005